One subsystem of MJR8396C (wtscott31/megasphaera-mjr8396c-gem), a genome-scale metabolic model of an organism or community that the file does not name: 44 reactions and 10 genes.

1. Succinyl-CoA:acetyl-CoA C-acyltransferase, EC 2.3.1.16, 2.3.1.9
   CoA + 3-Oxoadipyl-CoA -> Acetyl-CoA + Succinyl-CoA  (cytosol)
   Genes: KQ958188_1_35 or KQ958188_1_36

2. Acetyl-CoA:acetyl-CoA C-acetyltransferase, EC 2.3.1.16, 2.3.1.9
   2 Acetyl-CoA <-> CoA + Acetoacetyl-CoA  (cytosol)
   Genes: KQ958188_1_35 or KQ958188_1_36

3. (S)-3-Hydroxybutanoyl-CoA:NAD+ oxidoreductase, EC 1.1.1.35
   NAD + (S)-3-Hydroxybutyryl-CoA <-> H+ + NADH + Acetoacetyl-CoA  (cytosol)
   Genes: KQ958153_1_22

4. acetyl-CoA:propanoyl-CoA 2-C-acetyltransferase, EC 2.3.1.16, 2.3.1.9
   Acetyl-CoA + Propionyl-CoA <-> CoA + 2-Methylacetoacetyl-CoA  (cytosol)
   Genes: KQ958188_1_35 or KQ958188_1_36

5. butanoyl-CoA:acetyl-CoA C-butanoyltransferase, EC 2.3.1.16, 2.3.1.9
   Acetyl-CoA + Butyryl-CoA <-> CoA + 3-Oxohexanoyl-CoA  (cytosol)
   Genes: KQ958188_1_35 or KQ958188_1_36

6. (S)-Hydroxyhexanoyl-CoA:NAD+ oxidoreductase, EC 1.1.1.35
   NAD + (S)-Hydroxyhexanoyl-CoA <-> H+ + NADH + 3-Oxohexanoyl-CoA  (cytosol)
   Genes: KQ958153_1_22

7. Octanoyl-CoA:acetyl-CoA C-acyltransferase, EC 2.3.1.16, 2.3.1.9
   Acetyl-CoA + Octanoyl-CoA <-> CoA + 3-Oxodecanoyl-CoA  (cytosol)
   Genes: KQ958188_1_35 or KQ958188_1_36

8. (S)-Hydroxydecanoyl-CoA:NAD+ oxidoreductase, EC 1.1.1.35
   NAD + (S)-Hydroxydecanoyl-CoA <-> H+ + NADH + 3-Oxodecanoyl-CoA  (cytosol)
   Genes: KQ958153_1_22

9. myristoyl-CoA:acetylCoA C-myristoyltransferase, EC 2.3.1.16, 2.3.1.9
   Acetyl-CoA + Myristoyl-CoA <-> CoA + 3-Oxopalmitoyl-CoA  (cytosol)
   Genes: KQ958188_1_35 or KQ958188_1_36

10. (S)-3-Hydroxyhexadecanoyl-CoA:NAD+ oxidoreductase, EC 1.1.1.35
   NAD + (S)-3-Hydroxyhexadecanoyl-CoA <-> H+ + NADH + 3-Oxopalmitoyl-CoA  (cytosol)
   Genes: KQ958153_1_22

11. Decanoyl-CoA:acetyl-CoA C-acyltransferase, EC 2.3.1.16, 2.3.1.9
   Acetyl-CoA + Decanoyl-CoA <-> CoA + 3-Oxododecanoyl-CoA  (cytosol)
   Genes: KQ958188_1_35 or KQ958188_1_36

12. (S)-3-Hydroxydodecanoyl-CoA:NAD+ oxidoreductase, EC 1.1.1.35
   NAD + (S)-3-Hydroxydodecanoyl-CoA <-> H+ + NADH + 3-Oxododecanoyl-CoA  (cytosol)
   Genes: KQ958153_1_22

13. Hexanoyl-CoA:acetyl-CoA C-acyltransferase, EC 2.3.1.16, 2.3.1.9
   Acetyl-CoA + Hexanoyl-CoA <-> CoA + 3-Oxooctanoyl-CoA  (cytosol)
   Genes: KQ958188_1_35 or KQ958188_1_36

14. (S)-Hydroxyoctanoyl-CoA:NAD+ oxidoreductase, EC 1.1.1.35
   NAD + (S)-Hydroxyoctanoyl-CoA <-> H+ + NADH + 3-Oxooctanoyl-CoA  (cytosol)
   Genes: KQ958153_1_22

15. rxn03796, EC 2.3.1.16, 2.3.1.9
   CoA + Benzoyl acetyl-CoA <-> H+ + Acetyl-CoA + Benzoyl-CoA  (cytosol)
   Genes: KQ958188_1_35 or KQ958188_1_36

16. Acyl-CoA:acetyl-CoA C-acyltransferase, EC 2.3.1.16, 2.3.1.9
   Acetyl-CoA + Acyl-CoA <-> CoA + 3-Oxoacyl-CoA  (cytosol)
   Genes: KQ958188_1_35 or KQ958188_1_36

17. (3S)-3-Hydroxyacyl-CoA:NAD+ oxidoreductase, EC 1.1.1.35
   NAD + (S)-3-Hydroxyacyl-CoA <-> H+ + NADH + 3-Oxoacyl-CoA  (cytosol)
   Genes: KQ958153_1_22

18. Lauroyl-CoA:acetyl-CoA C-acyltransferase, EC 2.3.1.16, 2.3.1.9
   Acetyl-CoA + Lauroyl-CoA <-> CoA + 3-Oxotetradecanoyl-CoA  (cytosol)
   Genes: KQ958188_1_35 or KQ958188_1_36

19. (S)-3-Hydroxytetradecanoyl-CoA:NAD+ oxidoreductase, EC 1.1.1.35
   H+ + NADH + 3-Oxotetradecanoyl-CoA -> NAD + (S)-3-Hydroxytetradecanoyl-CoA  (cytosol)
   Genes: KQ958153_1_22

20. rxn07681, EC 2.3.1.16, 2.3.1.9
   Acetyl-CoA + OPC6-CoA <-> CoA + 3-Oxo-OPC8-CoA  (cytosol)
   Genes: KQ958188_1_35 or KQ958188_1_36

21. rxn07680, EC 1.1.1.35
   NAD + 3-Hydroxy-OPC8-CoA <-> H+ + NADH + 3-Oxo-OPC8-CoA  (cytosol)
   Genes: KQ958153_1_22

22. rxn07685, EC 2.3.1.16, 2.3.1.9
   Acetyl-CoA + OPC4-CoA <-> CoA + 3-Oxo-OPC6-CoA  (cytosol)
   Genes: KQ958188_1_35 or KQ958188_1_36

23. rxn07684, EC 1.1.1.35
   NAD + 3-Hydroxy-OPC6-CoA <-> H+ + NADH + 3-Oxo-OPC6-CoA  (cytosol)
   Genes: KQ958153_1_22

24. rxn07689, EC 2.3.1.16, 2.3.1.9
   Acetyl-CoA + (+)-7-Isojasmonic acid CoA <-> CoA + 3-Oxo-OPC4-CoA  (cytosol)
   Genes: KQ958188_1_35 or KQ958188_1_36

25. rxn07688, EC 1.1.1.35
   NAD + 3-Hydroxy-OPC4-CoA <-> H+ + NADH + 3-Oxo-OPC4-CoA  (cytosol)
   Genes: KQ958153_1_22

26. rxn07727, EC 2.3.1.16, 2.3.1.9
   Acetyl-CoA + (4Z,7Z,10Z,13Z,16Z,19Z)-Docosahexaenoyl-CoA <-> CoA + (6Z,9Z,12Z,15Z,18Z,21Z)-3-Oxotetracosahexa-6,9,12,15,18,21-enoyl-CoA  (cytosol)
   Genes: KQ958188_1_35 or KQ958188_1_36

27. rxn07743, EC 2.3.1.16, 2.3.1.9
   Acetyl-CoA + (4Z,7Z,10Z,13Z,16Z)-Docosapentaenoyl-CoA <-> CoA + (6Z,9Z,12Z,15Z,18Z)-3-Oxotetracosapenta-6,9,12,15,18-enoyl-CoA  (cytosol)
   Genes: KQ958188_1_35 or KQ958188_1_36

28. 7-methyl-3-oxo-6-octenoyl-CoA:acetyl-CoA C-acyltransferase, EC 2.3.1.16, 2.3.1.9
   CoA + 7-Methyl-3-oxo-6-octenoyl-CoA <-> Acetyl-CoA + 5-Methylhex-4-enoyl-CoA  (cytosol)
   Genes: KQ958188_1_35 or KQ958188_1_36

29. 3-methylcrotonyl-CoA:acetyl-CoA C-acyltransferase, EC 2.3.1.16, 2.3.1.9
   CoA + 5-Methyl-3-oxo-4-hexenoyl-CoA <-> H+ + Acetyl-CoA + Dimethylacryloyl-CoA  (cytosol)
   Genes: KQ958188_1_35 or KQ958188_1_36

30. butanal:NAD+ oxidoreductase (CoA-acylating), EC 1.2.1.10
   NAD + CoA + Butanal <-> H+ + NADH + Butyryl-CoA  (cytosol)
   Genes: KQ958150_1_6

31. (S)-3-Hydroxybutanoyl-CoA hydro-lyase, EC 4.2.1.55
   (S)-3-Hydroxybutyryl-CoA <-> H2O + Crotonyl-CoA  (cytosol)
   Genes: KQ958153_1_23

32. (3R)-3-Hydroxybutanoyl-CoA hydro-lyase, EC 4.2.1.55
   (R)-3-Hydroxybutanoyl-CoA <-> H2O + Crotonyl-CoA  (cytosol)
   Genes: KQ958153_1_23

33. rxn03874, EC 4.2.1.55
   H2O + H+ + Crotonyl-CoA <-> 3-Hydroxybutanoyl-CoA  (cytosol)
   Genes: KQ958153_1_23

34. rxn02527, EC 1.1.1.-
   H+ + NADH + Butanal <-> NAD + n-Butanol  (cytosol)
   Genes: KQ958156_1_23 or KQ958202_1_28 or KQ958203_1_45 or KQ958203_1_47 or KQ958206_1_190

35. 3alpha,7alpha,24-trihydroxy-5beta-cholestanoyl-CoA:NAD+ oxidoreductase, EC 1.1.1.35
   NAD + 3alpha,7alpha,24-Trihydroxy-5beta-cholestanoyl-CoA <-> H+ + NADH + 3alpha,7alpha-Dihydroxy-5beta-24-oxocholestanoyl-CoA  (cytosol)
   Genes: KQ958153_1_22

36. acetyl-CoA C-acyltransferase, putative / 3-ketoacyl-CoA thiolase, putative, EC 2.3.1.16, 2.3.1.9
   CoA + 3alpha,7alpha-Dihydroxy-5beta-24-oxocholestanoyl-CoA -> Propionyl-CoA + Chenodeoxyglycocholoyl-CoA  (cytosol)
   Genes: KQ958188_1_35 or KQ958188_1_36

37. 3alpha,7alpha,12alpha,24-tetrahydroxy-5beta-cholestanoyl-CoA:NAD+ oxidoreductase, EC 1.1.1.35
   NAD + 3alpha,7alpha,12alpha,24-Tetrahydroxy-5beta-cholestanoyl-CoA <-> H+ + NADH + 3alpha,7alpha,12alpha-Trihydroxy-5beta-24-oxocholestanoyl-CoA  (cytosol)
   Genes: KQ958153_1_22

38. 3alpha,7alpha,12alpha,24-tetrahydroxy-5beta-cholestanoyl-CoA:NAD+ oxidoreductase, EC 1.1.1.35
   NAD + (24R,25R)-3alpha,7alpha,12alpha,24-Tetrahydroxy-5beta-cholestan-26- oyl-CoA <-> H+ + NADH + 3alpha,7alpha,12alpha-Trihydroxy-5beta-24-oxocholestanoyl-CoA  (cytosol)
   Genes: KQ958153_1_22

39. (3S)-3-Hydroxyacyl-CoA:NAD+ oxidoreductase, EC 1.1.1.35
   NAD + (Hydroxymethylphenyl)succinyl-CoA <-> H+ + NADH + Benzoylsuccinyl-CoA  (cytosol)
   Genes: KQ958153_1_22

40. (S)-3-hydroxyacyl-CoA:NAD+ oxidoreductase, EC 1.1.1.157
   H+ + NADH + 3-Oxoadipyl-CoA -> NAD + (3S)-3-Hydroxyadipyl-CoA  (cytosol)
   Genes: KQ958153_1_22

41. 3-hydroxy-5-methylhex-4-enoyl-CoA:NAD+ oxidoreductase, EC 1.1.1.35
   NAD + 3-Hydroxy-5-methylhex-4-enoyl-CoA <-> H+ + NADH + 5-Methyl-3-oxo-4-hexenoyl-CoA  (cytosol)
   Genes: KQ958153_1_22

42. 3-hydroxyacyl-CoA dehydrogenase (3-oxooctadecanoyl-CoA), EC 1.1.1.35
   NAD + (S)-3-Hydroxyoctadecanoyl-CoA -> H+ + NADH + 3-Oxostearoyl-CoA  (cytosol)
   Genes: KQ958153_1_22

43. 3-ketoacyl-CoA thiolase, EC 2.3.1.16, 2.3.1.9
   CoA + 3-Oxostearoyl-CoA -> H+ + Acetyl-CoA + Palmitoyl-CoA  (cytosol)
   Genes: KQ958188_1_35 or KQ958188_1_36

44. 3-Hydroxy-2-methylpropanoate:NAD+ oxidoreductase, EC 1.1.1.35
   NAD + (2R)-3-hydroxy-2-methylpropanoate <-> H+ + NADH + (2S)-2-methyl-3-oxopropanoate  (cytosol)
   Genes: KQ958153_1_22

Genes: KQ958188_1_35, KQ958188_1_36, KQ958150_1_6, KQ958153_1_22, KQ958153_1_23, KQ958156_1_23, KQ958202_1_28, KQ958203_1_45, KQ958203_1_47, KQ958206_1_190

Subsystem: pyruvate fermentation to butanol II (engineered)